One subsystem of AGORA2 Ruminiclostridium nov ERR1022441, a genome-scale metabolic model of Ruminiclostridium nov ERR1022441, version 2.01: 10 reactions and 7 genes.

- ATP + NAD+ → ADP + H+ + NADP+ in the cytosol. NAD Kinase (EC 2.7.1.23), encoded by ERR1022441.contigs.RAST.CDS.1457.
- dTTP + NAD+ → dTDP + H+ + NADP+ in the cytosol. NAD kinase (dTTP) (EC 2.7.1.23), encoded by ERR1022441.contigs.RAST.CDS.1457.
- phosphate + N-Ribosylnicotinamide ⇌ H+ + Nicotinamide + alpha-D-Ribose 1-phosphate in the cytosol. Purine-Nucleoside Phosphorylase (EC 2.4.2.-, 2.4.2.1), encoded by ERR1022441.contigs.RAST.CDS.2782.
- H2O + Nicotinamide → Nicotinate + Ammonium in the cytosol. nicotinamidase (EC 3.5.1.19), encoded by ERR1022441.contigs.RAST.CDS.2926.
- H+ + Nicotinate + 5-Phospho-alpha-D-ribose 1-diphosphate → Nicotinate D-ribonucleotide + Diphosphate in the cytosol. NAPRTase (EC 2.4.2.11), encoded by ERR1022441.contigs.RAST.CDS.1659.
- ATP + H+ + Nicotinate D-ribonucleotide → Deamino-NAD+ + Diphosphate in the cytosol. Nicotinate-Nucleotide Adenylyltransferase (EC 2.7.7.1, 2.7.7.18), encoded by ERR1022441.contigs.RAST.CDS.2341.
- ATP + Deamino-NAD+ + Ammonium → AMP + H+ + NAD+ + Diphosphate in the cytosol. NAD synthase (nh3) (EC 6.3.1.5, 6.3.5.1), encoded by ERR1022441.contigs.RAST.CDS.3104.
- ATP + Deamino-NAD+ + L-glutamine + H2O → AMP + L-glutamate + H+ + NAD+ + Diphosphate in the cytosol. NAD Synthase (Glutamine-Hydrolysing) (EC 6.3.5.1), encoded by ERR1022441.contigs.RAST.CDS.3104.
- 5,6-Dimethylbenzimidazole + Nicotinate D-ribonucleotide → N1-(5-Phospho-alpha-D-ribosyl)-5,6-dimethylbenzimidazole + H+ + Nicotinate in the cytosol. Nicotinate-nucleotide dimethylbenzimidazole phosphoribosyltransferase (EC 2.4.2.21), encoded by ERR1022441.contigs.RAST.CDS.2643.
- H+ + Nicotinate + alpha-D-Ribose 1-phosphate ⇌ Nicotinate D-ribonucleoside + phosphate in the cytosol. nucleotide phosphatase (EC 2.4.2.1), encoded by ERR1022441.contigs.RAST.CDS.2782.

Genes: ERR1022441.contigs.RAST.CDS.1457, ERR1022441.contigs.RAST.CDS.3104, ERR1022441.contigs.RAST.CDS.1659, ERR1022441.contigs.RAST.CDS.2926, ERR1022441.contigs.RAST.CDS.2341, ERR1022441.contigs.RAST.CDS.2643, ERR1022441.contigs.RAST.CDS.2782

Subsystem: NAD metabolism